SRR9220303.asm1 (Gibbons-Lab/2021_microbiome_course_data): Amino acids and related molecules
Organism: an organism or community that the file does not name
16 reactions and 10 genes.
The model file names no subsystems; reactions are grouped by the subsystem or pathway that their identifiers have in BiGG, VMH, KEGG or MetaCyc, so a group may be only a fragment of its pathway.

1. Tetrahydrodipicolinate acetyltransferase (APATi), EC 2.3.1.-, 2.3.1.89
   Acetyl-CoA + H2O + 2,3,4,5-Tetrahydrodipicolinate <-> N Acetyl L 2 amino 6 oxopimelate + Coenzyme A  (cytosol)

2. Acetyl L L diaminopimelate aminotransferase (APTA1i)
   N Acetyl L 2 amino 6 oxopimelate + L-Glutamate -> N6 Acetyl LL 2 6 diaminopimelate + 2-Oxoglutarate  (cytosol)
   Genes: k141_64_2

3. N6 acetyl LL 2 6 diaminoheptanedioate amidohydrolase (ADPDA)
   N6 Acetyl LL 2 6 diaminopimelate + H2O <-> LL-2,6-Diaminoheptanedioate + Acetate  (cytosol)

4. Dihydroxy acid dehydratase  2 3 dihydroxy 3 methylpentanoate (DHAD3)
   (R)-2,3-Dihydroxy-3-methylpentanoate -> R 2 Oxo 3 methylpentanoate + H2O  (cytosol)
   Genes: k141_14_64

5. Isoleucine dehydrogenase (ILEDHr), EC 1.4.1.20, 1.4.1.9
   H2O + L-Isoleucine + Nicotinamide adenine dinucleotide <-> R 2 Oxo 3 methylpentanoate + H+ + Nicotinamide adenine dinucleotide - reduced + Ammonium  (cytosol)

6. Imidazole glycerol 3 phosphate synthase (IG3PS_1), EC 2.4.2.-, 4.1.3.-
   L-Glutamine + 5-[(5-phospho-1-deoxyribulos-1-ylamino)methylideneamino]-1-(5-phosphoribosyl)imidazole-4-carboxamide -> 5-Amino-1-(5-Phospho-D-ribosyl)imidazole-4-carboxamide + D-erythro-1-(Imidazol-4-yl)glycerol 3-phosphate + L-Glutamate + H+  (cytosol)
   Genes: k141_6_17 or (k141_1_97 and k141_6_17)

7. Imidazoleglycerol phosphate dehydratase (IGPDH_1), EC 4.2.1.19
   D-erythro-1-(Imidazol-4-yl)glycerol 3-phosphate -> H2O + 3-(Imidazol-4-yl)-2-oxopropyl phosphate  (cytosol)
   Genes: k141_1_99

8. Ornithine transacetylase (ORNTAC_1), EC 2.3.1.35
   N2-Acetyl-L-ornithine + L-Glutamate <-> N-Acetyl-L-glutamate + L Ornithine  (cytosol)
   Genes: k141_75_70

9. Ornithine carbamoyltransferase (OCBT_1), EC 2.1.3.3
   Carbamoyl phosphate + L Ornithine <-> L-Citrulline + H+ + Phosphate  (cytosol)
   Genes: k141_75_67

10. L methionine S oxide reductase  trdrd (METSR_S1), EC 1.8.4.13, 1.8.4.14
   L Methionine S oxide + Reduced thioredoxin -> H2O + L-Methionine + Oxidized thioredoxin  (cytosol)
   Genes: k141_47_2

11. L methionine R oxide  H2O2 (METSR_R2)
   Hydrogen peroxide + L-Methionine -> H2O + L methionine R oxide  (cytosol)
   Genes: k141_47_2

12. L methionine R oxide reductase  trdrd (METSR_R1)
   L methionine R oxide + Reduced thioredoxin -> H2O + L-Methionine + Oxidized thioredoxin  (cytosol)
   Genes: k141_47_2

13. Phosphoribosyl AMP cyclohydrolase (PRAMPC_1), EC 3.5.4.19
   H2O + 1-(5-Phosphoribosyl)-AMP -> 1-(5-Phosphoribosyl)-5-[(5-phosphoribosylamino)methylideneamino]imidazole-4-carboxamide  (cytosol)
   Genes: k141_6_16

14. Sulfinoalanine decarboxylase (SALADC2), EC 4.1.1.15, 4.1.1.29
   L-Cysteate + H+ -> CO2 + Taurine  (cytosol)

15. O succinylhomoserine lyase  methanethiol (SHSL3), EC 4.2.99.9
   Methanethiol + O-Succinyl-L-homoserine -> H+ + L-Methionine + Succinate  (cytosol)
   Genes: k141_43_46

16. Tryptophanase  L cysteine (TRPAS1), EC 4.4.1.1, 4.4.1.28, 4.4.1.8
   L-Cysteine + H2O -> Hydrogen sulfide + Ammonium + Pyruvate  (cytosol)
   Genes: k141_43_46